Pathway: Chloroalkane and chloroalkene degradation - Saccharolobus islandicus M.16.4
KEGG pathway sid00625
Organism: Saccharolobus islandicus M.16.4 (Prokaryotes > Archaea > Thermoproteota > Saccharolobus)
Projected from a reference pathway through KEGG orthologs, so not all of it need apply to this organism.
Class: Metabolism > Xenobiotics biodegradation and metabolism

[Reactions]
trans-3-Chloro-2-propene-1-ol => trans-3-Chloroallyl aldehyde. trans-3-Chloro-2-propene-1-ol + NAD+ <=> trans-3-Chloroallyl aldehyde + NADH + H+ (R05233, EC 1.1.1.1). Catalysed by alcohol dehydrogenase: M164_0412; alcohol dehydrogenase, propanol-preferring: M164_0866, M164_0432, M164_0309.
cis-3-Chloro-2-propene-1-ol => cis-3-Chloroallyl aldehyde. cis-3-Chloro-2-propene-1-ol + NAD+ <=> cis-3-Chloroallyl aldehyde + NADH + H+ (R05234, EC 1.1.1.1). Catalysed by alcohol dehydrogenase: M164_0412; alcohol dehydrogenase, propanol-preferring: M164_0866, M164_0432, M164_0309.
